Cardiolipin Biosynthesis CL(i-13:0/i-19:0/a-13:0/a-15:0)[rac] (SMP0473017)

Organism: Homo sapiens
Category: Metabolite Pathway / Metabolic

Description
Cardiolipin (CL) is an important component of the inner mitochondrial membrane where it constitutes about 20% of the total lipid composition. It is essential for the optimal function of numerous enzymes that are involved in mitochondrial energy metabolism (Wikipedia). Cardiolipin biosynthesis occurs mainly in the mitochondria, but there also exists an alternative synthesis route for CDP-diacylglycerol that takes place in the endoplasmic reticulum. This second route may supplement this pathway. All membrane-localized enzymes are coloured dark green in the image. First, dihydroxyacetone phosphate (or glycerone phosphate) from glycolysis is used by the cytosolic enzyme glycerol-3-phosphate dehydrogenase [NAD(+)] to synthesize sn-glycerol 3-phosphate. Second, the mitochondrial outer membrane enzyme glycerol-3-phosphate acyltransferase esterifies an acyl-group to the sn-1 position of sn-glycerol 3-phosphate to form 1-acyl-sn-glycerol 3-phosphate (lysophosphatidic acid or LPA). Third, the enzyme 1-acyl-sn-glycerol-3-phosphate acyltransferase converts LPA into phosphatidic acid (PA or 1,2-diacyl-sn-glycerol 3-phosphate) by esterifying an acyl-group to the sn-2 position of the glycerol backbone. PA is then transferred to the inner mitochondrial membrane to continue cardiolipin synthesis. Fourth, magnesium-dependent phosphatidate cytidylyltransferase catalyzes the conversion of PA into CDP-diacylglycerol. Fifth, CDP-diacylglycerol--glycerol-3-phosphate 3-phosphatidyltransferase synthesizes phosphatidylglycerophosphate (PGP). Sixth, phosphatidylglycerophosphatase and protein-tyrosine phosphatase dephosphorylates PGP to form phosphatidylglycerol (PG). Last, cardiolipin synthase catalyzes the synthesis of cardiolipin by transferring a phosphatidyl group from a second CDP-diacylglycerol to PG. It requires a divalent metal cation cofactor.

References
PMID 16678169, PMID 21173190, PMID 22409430, PMID 16460752, PMID 24549054, PMID 7772607, PMID 14702039, PMID 17974005